Cardiolipin Biosynthesis CL(8:0/11:0/12:0/a-21:0) (SMP0228534)

Organism: Homo sapiens
Category: Metabolite Pathway / Metabolic

Summary
Cardiolipin (CL) is an important component of the inner mitochondrial membrane where it constitutes about 20% of the total lipid composition. It is essential for the optimal function of numerous enzymes that are involved in mitochondrial energy metabolism (Wikipedia). Cardiolipin biosynthesis occurs mainly in the mitochondria, but there also exists an alternative synthesis route for CDP-diacylglycerol that takes place in the endoplasmic reticulum. This second route may supplement this pathway. All membrane-localized enzymes are coloured dark green in the image. First, dihydroxyacetone phosphate (or glycerone phosphate) from glycolysis is used by the cytosolic enzyme glycerol-3-phosphate dehydrogenase [NAD(+)] to synthesize sn-glycerol 3-phosphate. Second, the mitochondrial outer membrane enzyme glycerol-3-phosphate acyltransferase esterifies an acyl-group to the sn-1 position of sn-glycerol 3-phosphate to form 1-acyl-sn-glycerol 3-phosphate (lysophosphatidic acid or LPA). Third, the enzyme 1-acyl-sn-glycerol-3-phosphate acyltransferase converts LPA into phosphatidic acid (PA or 1,2-diacyl-sn-glycerol 3-phosphate) by esterifying an acyl-group to the sn-2 position of the glycerol backbone. PA is then transferred to the inner mitochondrial membrane to continue cardiolipin synthesis. Fourth, magnesium-dependent phosphatidate cytidylyltransferase catalyzes the conversion of PA into CDP-diacylglycerol. Fifth, CDP-diacylglycerol--glycerol-3-phosphate 3-phosphatidyltransferase synthesizes phosphatidylglycerophosphate (PGP). Sixth, phosphatidylglycerophosphatase and protein-tyrosine phosphatase dephosphorylates PGP to form phosphatidylglycerol (PG). Last, cardiolipin synthase catalyzes the synthesis of cardiolipin by transferring a phosphatidyl group from a second CDP-diacylglycerol to PG. It requires a divalent metal cation cofactor.

Reactions among these elements
1. Dihydroxyacetone phosphate + NADH => Glycerol 3-phosphate + NAD; catalysed by Glycerol-3-phosphate dehydrogenase [NAD(+)], cytoplasmic (GPD1)
2. Octanoyl-CoA + Glycerol 3-phosphate => Coenzyme A + LysoPA(8:0/0:0); catalysed by Glycerol-3-phosphate acyltransferase (GPAM)

Proteins
Glycerol-3-phosphate dehydrogenase [NAD(+)], cytoplasmic (GPD1, P21695); 1-Acyl-sn-glycerol-3-phosphate acyltransferase epsilon (AGPAT5, Q9NUQ2); Phosphatidate cytidylyltransferase 2 (CDS2, O95674); CDP-diacylglycerol--glycerol-3-phosphate 3-phosphatidyltransferase, mitochondrial (PGS1, Q32NB8); Phosphatidylglycerophosphatase and protein-tyrosine phosphatase 1 (PTPMT1, Q8WUK0); Cardiolipin synthase (CRLS1, Q9UJA2); Glycerol-3-phosphate acyltransferase

Genes in the diagram
GPAM

Metabolites
Coenzyme A; Cytidine monophosphate; Cytidine triphosphate; Dihydroxyacetone phosphate; Glycerol 3-phosphate; Hydrogen Ion; LysoPA(8:0/0:0); NAD; NADH; Octanoyl-CoA; PG(16:0/16:0); Phosphate; Pyrophosphate; Undecanoyl-CoA; Water

References
PMID 16678169, PMID 21173190, PMID 22409430, PMID 18238778, PMID 24549054, PMID 7772607, PMID 14702039, PMID 17974005